One subsystem of AGORA2 Enterococcus faecalis OG1X, a genome-scale metabolic model of Enterococcus faecalis OG1X, version 2.01: 7 reactions and 7 genes.

- Apigenin 7-O-beta-D-glucoside + UDP-apiose <=> Apigenin 7-O-[beta-D-apiosyl-(1->2)-beta-D-glucoside] + proton + UDP in the cytosol. UDP-apiose:apigenin 7-O-beta-D-glucoside 2-O-beta-D-apiofuranosyltransferase, encoded by OG1X_RS07980.
- L-arabinose + ATP <=> ADP + beta-L-Arabinose 1-phosphate in the cytosol. ATP:L-arabinose 1-phosphotransferase, encoded by OG1X_RS07035 or WP_002381192.1.
- Digalacturonate + Water <=> 2 D-Galacturonate in the cytosol. Digalacturonate hydrolase, encoded by OG1X_RS12950 or WP_002357772.1.
- 2 Water + Kestose (2 fru, 1 glc inulin-type fructo-oligosaccharide) => 2 D-Fructose + D-glucose in the extracellular space. Beta-2-1 fructan degradation, extracellular (EC 3.2.1.65), no gene assigned.
- 4 Water + Kestopentaose (4 fru, 1 glc inulin-type fructo-oligosaccharide) => 4 D-Fructose + D-glucose in the extracellular space. Beta-2-1 fructan degradation, extracellular (EC 3.2.1.65), no gene assigned.
- 3 Water + Kestotetraose (3 fru, 1 glc inulin-type fructo-oligosaccharide) => 3 D-Fructose + D-glucose in the extracellular space. Beta-2-1 fructan degradation, extracellular (EC 3.2.1.65), no gene assigned.
- Water + Sucrose => D-Fructose + D-glucose in the cytosol. sucrose hydrolyzing enzyme (EC 3.2.1.26), encoded by WP_002413945.1 or WP_002414040.1.

Genes: OG1X_RS07980, OG1X_RS07035, WP_002381192.1, OG1X_RS12950, WP_002357772.1, WP_002413945.1, WP_002414040.1

Subsystem: Plant polysaccharide degradation